Pseudomonas_aeruginosa_F63912_SEED_model (liaochen1988/Source_code_for_Pseudomonas_Metabolomics_Paper): Starch and sucrose metabolism
Organism: Pseudomonas aeruginosa
7 reactions and 5 genes.
The model file names no subsystems; reactions are grouped by the subsystem or pathway that their identifiers have in BiGG, VMH, KEGG or MetaCyc, so a group may be only a fragment of its pathway.

1. Maltose alpha-D-glucosylmutase, EC 5.4.99.16
   Maltose <-> TRHL  (cytosol_0)
   Genes: fig|287.6618.peg.3206

2. alpha,alpha-Trehalose glucohydrolase, EC 3.2.1.28
   H2O + TRHL <-> 2 D-Glucose  (cytosol_0)
   Genes: fig|287.6618.peg.2820

3. Amylomaltase (maltotetraose), EC 2.4.1.25, 2.4.1.8, 3.2.1.20
   Maltose + Maltotetraose <-> D-Glucose + Maltopentaose  (cytosol_0)
   Genes: fig|287.6618.peg.3195

4. Amylomaltase (maltopentaose), EC 2.4.1.25, 2.4.1.8, 3.2.1.20
   Maltose + Maltopentaose <-> D-Glucose + Maltohexaose  (cytosol_0)
   Genes: fig|287.6618.peg.3195

5. Amylomaltase (maltotriose), EC 2.4.1.25, 2.4.1.8, 3.2.1.20
   Maltose + Amylotriose <-> D-Glucose + Maltotetraose  (cytosol_0)
   Genes: fig|287.6618.peg.3195

6. cellobiose glucohydrolase, EC 3.2.1.21
   H2O + CELB -> 2 beta-D-Glucose  (cytosol_0)
   Genes: fig|287.6618.peg.3664

7. GTP:alpha-D-glucose-1-phosphate guanylyltransferase, EC 2.7.7.34
   GTP + Glucose-1-phosphate <-> PPi + GDP-glucose  (cytosol_0)
   Genes: fig|287.6618.peg.2083

Genes: fig|287.6618.peg.3195, fig|287.6618.peg.3206, fig|287.6618.peg.3664, fig|287.6618.peg.2820, fig|287.6618.peg.2083